One subsystem of AGORA2 Staphylococcus aureus M1531, a genome-scale metabolic model of Staphylococcus aureus M1531, version 2.01: 24 reactions and 25 genes.

1. 5-deoxyadenosine nuclosidase
   5-Deoxyadenosine + H2O → 5-deoxyribose + Adenine  (cytosol)

2. acetylornithine transaminase, EC 2.6.1.11
   N(2)-acetyl-L-ornithine + 2-Oxoglutarate ⇌ 2-acetamido-5-oxopentanoate + L-glutamate  (cytosol)
   Genes: 1158500.3.53_7.peg
   MetaNetX MNXR30610

3. ornithine transacetylase, EC 2.3.1.35
   N(2)-acetyl-L-ornithine + L-glutamate ⇌ N-acetyl-L-glutamate(2-) + Ornithine  (cytosol)
   Genes: 1158500.3.1774_17.peg
   MetaNetX MNXR32051

4. acetylglutamate kinase, EC 2.7.2.8
   N-acetyl-L-glutamate(2-) + ATP → N-acetyl-L-gamma-glutamyl phosphate(3-) + ADP  (cytosol)
   Genes: 1158500.3.52_19_1.peg
   MetaNetX MNXR382

5. ornithine transaminase, EC 2.6.1.13
   2-Oxoglutarate + Ornithine → L-Glutamate 5-semialdehyde + L-glutamate  (cytosol)
   Genes: UEG_RS04330
   MetaNetX MNXR32050

6. Adenosylmethionine Decarboxylase, EC 4.1.1.50
   S-Adenosyl-L-methionine + H+ → S-Adenosylmethioninamine + CO2  (cytosol)
   Rhea 15984; KEGG R00178; MetaNetX MNXR95455

7. allophanate hydrolase, EC 3.5.1.54
   Allophanate + H2O + 3 H+ → 2 CO2 + 2 Ammonium  (cytosol)
   Genes: (UEG_RS06875 or UEG_RS10890) and (UEG_RS10895 or UEG_RS06870)
   MetaNetX MNXR81667

8. amidase, EC 3.5.1.4
   4-Guanidinobutanamide + H2O → 4-Guanidinobutanoate + Ammonium  (cytosol)
   Genes: UEG_RS13010
   MetaNetX MNXR81677

9. amidase, EC 3.5.1.4
   H2O + 2-Phenylacetamide → Ammonium + phenylacetate  (cytosol)
   Genes: UEG_RS13010
   MetaNetX MNXR81678

10. amidase, EC 3.5.1.4
   Acetamide + H2O → Acetate + Ammonium  (cytosol)
   Genes: UEG_RS13010
   MetaNetX MNXR81680

11. amidase, EC 3.5.1.4
   Acrylamide + H2O → acrylate + Ammonium  (cytosol)
   Genes: UEG_RS13010
   MetaNetX MNXR81681

12. Arginine deiminase, EC 3.5.3.6
   L-arginine + H2O → L-citrulline + Ammonium  (cytosol)
   Genes: UEG_RS15975
   MetaNetX MNXR81722

13. arginine decarboxylase, EC 4.1.1.19
   L-arginine + H+ → agmatinium(2+) + CO2  (cytosol)
   Genes: UEG_RS05650
   MetaNetX MNXR778

14. agmatinase, EC 3.5.3.11
   agmatinium(2+) + H2O → Putrescine + Urea  (cytosol)
   MetaNetX MNXR558

15. urease, EC 3.5.1.5
   H2O + 2 H+ + Urea → CO2 + 2 Ammonium  (cytosol)
   Genes: (UEG_RS14270 and UEG_RS14275 and UEG_RS14265) or (UEG_RS14295 and UEG_RS14280 and UEG_RS14285 and UEG_RS14290)
   MetaNetX MNXR84402

16. Carbamate kinase, EC 2.7.2.2
   ATP + CO2 + Ammonium ⇌ ADP + Carbamoyl phosphate + 2 H+  (cytosol)
   Genes: UEG_RS15960 or UEG_RS08740
   MetaNetX MNXR81878

17. L-Erythro-4-Hydroxyglutamate:2-Oxoglutarate Aminotransferase, EC 2.6.1.1
   2-Oxoglutarate + erythro-4-hydroxy-L-glutamate(1-) → 4-hydroxy-2-oxoglutarate(2-) + L-glutamate  (cytosol)
   Genes: UEG_RS12645
   MetaNetX MNXR33771

18. methylthioadenosine nucleosidase, EC 3.2.2.16
   5-Methylthioadenosine + H2O → 5-Methylthio-D-ribose + Adenine  (cytosol)
   Genes: UEG_RS10845 and UEG_RS10845
   MetaNetX MNXR3638

19. Nitric Oxide Synthase (Intermediate Forming), EC 1.14.13.39
   L-arginine + H+ + NADPH + O2 → H2O + NADP+ + N-(omega)-Hydroxyarginine  (cytosol)
   Genes: UEG_RS12540
   MetaNetX MNXR102006

20. N-(omega)-Hydroxyarginine,NADPH:oxygen oxidoreductase (nitric-oxide-forming), EC 1.14.13.165
   NADPH + 2 N-(omega)-Hydroxyarginine + 2 O2 → 2 L-citrulline + 2 H2O + H+ + NADP+ + 2 Nitric oxide  (cytosol)
   Genes: UEG_RS12540
   MetaNetX MNXR79457

21. L-ProlineNADP+ 5-oxidoreductase, EC 1.5.1.2
   NADP+ + L-proline ⇌ 1-Pyrroline-5-carboxylate + 2 H+ + NADPH  (cytosol)
   Genes: UEG_RS10385
   MetaNetX MNXR7299

22. L-ProlineNAD+ 5-Oxidoreductase, EC 1.5.1.2, 1.5.99.8
   NAD+ + L-proline → 1-Pyrroline-5-carboxylate + 2 H+ + NADH  (cytosol)
   Genes: UEG_RS10385
   Rhea 14108; KEGG R01248; MetaNetX MNXR102303

23. Proline Dehydrogenase, EC 1.5.-.-, 1.5.99.8
   FAD + L-proline → 1-Pyrroline-5-carboxylate + FADH2 + H+  (cytosol)
   Genes: UEG_RS11640
   KEGG R10507; MetaNetX MNXR103187

24. Proline dehydrogenase (trans-4-Hydroxy-L-proline), EC 1.5.99.8
   trans-4-hydroxy-L-proline + FAD ⇌ L-1-Pyrroline-3-hydroxy-5-carboxylate + FADH2 + H+  (cytosol)
   Genes: UEG_RS11640
   MetaNetX MNXR85051

Subsystem: Arginine and proline metabolism